metaCycRxns (SysBioChalmers/RAVEN): Reactions with no subsystem (part 23 of 24)
Organism: an organism or community that the file does not name
6815 reactions.

reaction | equation | compartment | EC | gene rule | PMID
Protoaphin-aglucone hydro-lyase (cyclizing) | Protoaphin aglucone + H+ <=> H2O + Xanthoaphin | several | 4.2.1.73 | - | -
RXN-9838 | GDP-D-mannuronate + H+ <=> GDP-guluronate | several | - | - | 5954796
3.2.1.39-RXN | H2O => D-Glucose | several | 3.2.1.39 | - | -
dTDP-3-amino-4-oxo-2,3,6-trideoxy-alpha-D-glucose methyltransferase | dTDP-3-amino-2,3,6-trideoxy-D-threo-hexopyranos-4-ulose + S-Adenosyl-L-methionine => S-Adenosyl-homocysteine + dTDP-3-N-methylamino-4-oxo-2,3,6-trideoxy-alpha-D-glucose + H+ | several | - | - | 20418422
RXN-13658 | dTDP-3-N-methylamino-4-oxo-2,3,6-trideoxy-alpha-D-glucose + S-Adenosyl-L-methionine => S-Adenosyl-homocysteine + dTDP-3-N,N-dimethylamino-4-oxo-2,3,6-trideoxy-alpha-D-glucose + H+ | several | - | - | 20418422
RXN-20014 | N-(5-beta-D-glucopyranosyl-2,3-dihydroxybenzoyl)-O-[N-(5-beta-D-glucopyranosyl-2,3-dihydroxybenzoyl)-O-[N-(5-beta-D-glucopyranosyl-2,3-dihydroxybenzoyl)-L-seryl]-L-seryl]-L-serine-3->1(3)-lactone + H2O => [N-(C-5-[deoxy-beta-D-glucosyl]-2,3-dihydroxybenzoyl)-L-serine]3 + H+ | several | - | - | -
RXN-14837 | UDP-glucose + aglucovancomycin B => devancosaminyl-vancomycin + H+ + UDP | several | 2.4.1.310 | - | -
RXN-15235 | devancosaminyl-vancomycin + dTDP-L-vancosamine => Vancomycin + H+ + dTDP | several | 2.4.1.322 | - | -
beta-D-fucosidase | Beta-D-fucosides + H2O => beta-D-Fucose + Alcohol | several | 3.2.1.38 | - | -
NAD+ glycohydrolase | NAD + H2O => ADPribose + Nicotinamide + H+ | several | 3.2.2.6 | - | -
RXN-13648 | 3 ATP + H+ => 5'-triphosphoadenylyl-(2'->5')-adenylyl-(2'->5')-adenosine + 2 PPi | several | 2.7.7.84 | - | 272640, 14636576, 17408844
NADH:hydrogen-peroxide oxidoreductase | H2O2 + NADH + H+ => NAD + 2 H2O | several | 1.11.1.1 | - | -
RXN-18827 | Farnesyldiphosphate + H2O => 10beta-cadin-4-en-10-ol + PPi | several | 4.2.3.173 | - | -
Rifamycin-B:oxygen oxidoreductase | O2 + H+ + Rifamycin B => H2O2 + Rifamycin O | several | 1.10.3.6 | - | -
RXN-14832 | 10-carboxy-3-deoxycarminomycin + S-Adenosyl-L-methionine => S-Adenosyl-homocysteine + 10-carboxy-13-deoxydaunorubicin + H+ | several | 2.1.1.292 | - | -
glucuronoglucosaminoglycan hyaluronate lyase | Hyaluronan + n WATER => n CPD-12583 | several | 3.2.1.36 | - | -
D-aspartyl/L-isoaspartyl methyltransferase | PROTEIN-L-BETA-ISOASPARTATES + S-Adenosyl-L-methionine => S-Adenosyl-homocysteine + PROTEIN-L-BETA-ISOSPARTATE-METHYL-ESTERS | several | 2.1.1.77 | - | -
L-Carnitinamide amidohydrolase | L-Carnitinamide + H2O => NH3 + Carnitine | several | 3.5.1.73 | - | -
RXN-20007 | N-(2,3-dihydroxybenzoyl)-O-[N-(2,3-dihydroxybenzoyl)-O-[N-(5-beta-D-glucopyranosyl-2,3-dihydroxybenzoyl)-L-seryl]-L-seryl]-L-serine-[3->1(3)]-lactone + H2O => O-3-{O-3-[N-(2,3-dihydroxybenzoyl)-L-seryl]-N-(2,3-dihydroxybenzoyl)-L-seryl}-N-(2,3-dihydroxy-5-C-deoxyglucosyl-benzoyl)-L-serine + H+ | several | - | - | -
RXN-18826 | Farnesyldiphosphate + H2O => (1S,2S,4aS,8aS)-2-isopropyl-4a-methyl-8-methylidenedecahydronaphthalen-1-ol + PPi | several | 4.2.3.172 | - | -
SOI | 2-Phenyloxirane <=> alpha-Tolualdehyde | several | 5.3.99.7 | - | -
3.2.1.35-RXN | Hyaluronan + n WATER => n+1 HYALURONATE | several | 3.2.1.35 | - | -
RXN-17576 | MEK + NADH + O2 + H+ => Ethyl acetate + NAD + H2O | several | - | - | 12637544
RXN-18825 | Farnesyldiphosphate + H2O => (+)-corvol ether A + PPi | several | 4.2.3.171 | - | -
N-cyclohexylformamide hydro-lyase | N-Cyclohexylformamide <=> Cyclohexyl isocyanide + H2O | several | 4.2.1.103 | - | -
8-hydroxyfuranocoumarin 8-O-methyltransferase | 8-Hydroxyfurocoumarins + S-Adenosyl-L-methionine => 8-Methoxyfurocoumarins + S-Adenosyl-homocysteine + H+ | several | 2.1.1.70 | - | -
RXN-16260 | 1-2-Dialkylglycerols + 5'-O-{[({[(1R,2S,3R,4R,5S,6S)-2,3,4,5,6-pentahydroxycyclohexyl]oxy}phosphinato)oxy]phosphinato}cytidine <=> CMP + Dialkylglycerophosphoinositols + H+ | several | - | - | 25472423
RXN-17575 | MEK + NADH + O2 + H+ <=> 1-hydroxy-2-butanone + NAD + H2O | several | - | - | 12637544
RXN-20003 | N-(2,3-dihydroxybenzoyl)-O-[N-(5-beta-D-glucopyranosyl-2,3-dihydroxybenzoyl)-O-[N-(5-beta-D-glucopyranosyl-2,3-dihydroxybenzoyl)-L-seryl]-L-seryl]-L-serine-[3->1(3)]-lactone + H2O => N-(2,3-dihydroxybenzoyl)-L-seryl-[N-(C-5-[deoxy-beta-D-glucosyl]-2,3-dihydroxybenzoyl)-L-serine]2 + H+ | several | - | - | -
RXN-18824 | Farnesyldiphosphate + H2O => (+)-4-epicubebol + PPi | several | 4.2.3.170 | - | -
1,4-alpha-D-glucan glucanohydrolase | starch + n WATER => Large-branched-glucans | several | 3.2.1.1 | - | -
R-enzyme | Large-branched-glucans + n WATER => n+1 Long-linear-glucans | several | 3.2.1.41 | - | -
RXN-18823 | Farnesyldiphosphate + H2O => 2-[(2S,4aR,8aR)-4a,8-dimethyl-1,2,3,4,4a,5,6,8a-octahydronaphthalen-2-yl]propan-2-ol + PPi | several | 4.2.3.169 | - | -
2.1.1.62-RXN | S-Adenosyl-L-methionine + a 5'-(N7-methyl 5'-triphosphoguanosine)-(2'-O-methyladenosine)-[mRNA] => S-Adenosyl-homocysteine + H+ + a 5'-(N7-methyl 5'-triphosphoguanosine)-(N6,2'-O-dimethyladenosine)-[mRNA] | several | 2.1.1.62 | - | -
ATP:D-ribulose 5-phosphotransferase | ATP + Ribuloses <=> ADP + H+ + L(or D)-ribulose 5-phosphate | several | 2.7.1.16 | - | -
3.2.1.3-RXN | H2O => D-Glucose | several | 3.2.1.3 | - | -
S-adenosyl-L-methionine:calmodulin-L-lysine 6-N-methyltransferase | CPD-8580 + S-Adenosyl-L-methionine => S-Adenosyl-homocysteine + CPD-8581 + 2 H+ | several | 2.1.1.60 | - | -
RXN-17573 | CAAX-proteins + Farnesyldiphosphate => Farnesylated-CAAX-proteins + PPi | several | 2.5.1.58 | - | -
Ste24 endopeptidase | Farnesylated-CAAX-proteins + H2O => PROTEIN-C-TERMINAL-S-ETC-CYSTEINE + L-amino acid tripeptide zwitterion | several | 3.4.24.84 | - | -
2.1.1.100-RXN | PROTEIN-C-TERMINAL-S-ETC-CYSTEINE + S-Adenosyl-L-methionine => S-Adenosyl-homocysteine + PROTEIN-C-TERMINAL-S-FARNESYL-L-CYSTEINE | several | 2.1.1.100 | - | -
RXN-8409 | PROTEIN-C-TERMINAL-S-FARNESYL-L-CYSTEINE + H2O => Methanol + PROTEIN-C-TERMINAL-S-ETC-CYSTEINE + H+ | several | - | - | 16870359
1-Aminocyclopropane-1-carboxylate endolyase (deaminating) | 1-Aminocyclopropane-1-carboxylate + H2O => 2-Oxobutyrate + NH3 | several | 3.5.99.7 | - | -
S-adenosyl-L-methionine:[cytochrome c]-L-lysine 6-N-methyltransferase | Cytochrome-c-L-lysine + S-Adenosyl-L-methionine => S-Adenosyl-homocysteine + Cytochrome-c-N6-methyl-lysine + H+ | several | 2.1.1.59 | - | -
N-ribosylpyrimidine nucleosidase | H+ + Pyrimidine-Nucleosides + H2O => D-Ribose + Pyrimidine-Bases | several | 3.2.2.8 | - | -
L-5-Carboxymethylhydantoin amidohydrolase | L-5-Carboxymethylhydantoin + H2O <=> N-Carbamoyl-L-aspartate + H+ | several | 3.5.2.4 | - | -
RXN-18821 | UDP-glucose + Salicylaldehyde => 2-formylphenyl beta-D-glucopyranoside + H+ + UDP | several | - | - | 28626665
FAD reductase | FAD + NADH + 2 H+ => FADH2 + NAD | several | 1.5.1.37 | - | -
RXN-18227 | 2-phenylethylglucosinolate + H2O => 2-(2-phenylethyl)-thiohydroximate-O-sulfate + D-Glucose | several | 3.2.1.147 | - | -
RXN-18228 | 2-(2-phenylethyl)-thiohydroximate-O-sulfate => (2-cyanoethyl)benzene + S + H+ + Sulfate | several | - | - | -
RXN-18229 | (2-cyanoethyl)benzene + 2 H2O => Phenylpropanoate + NH3 | several | 3.5.5.1 | - | -
beta-D-mannosidase | Beta-D-Mannosides + H2O => beta-D-Mannose + Alcohol | several | 3.2.1.25 | - | -
S-Adenosyl-L-methionine:O-demethylpuromycin O-methyltransferase | O-Demethylpuromycin + S-Adenosyl-L-methionine => S-Adenosyl-homocysteine + H+ + Puromycin | several | 2.1.1.38 | - | -
ATP:streptomycin 3''-phosphotransferase | ATP + Streptomycin <=> ADP + Streptomycin 3''-phosphate + H+ | several | 2.7.1.87 | - | -
RXN-18226 | Glucoraphanin + H2O => (Z)-4-methylsufinylbutyl-N-(sulfonatooxy)methanimidothioate + D-Glucose | several | 3.2.1.147 | - | -
1,2-alpha-D-mannosidase | Alpha-D-Mannosides + H2O => ALPHA-D-MANNOSE + Alcohol | several | 3.2.1.24 | - | -
S-adenosyl-L-methionine:tRNA (guanosine18-2'-O)-methyltransferase | S-Adenosyl-L-methionine + a guanosine18 in tRNA => 2-O-Methylguanosine18 + S-Adenosyl-homocysteine + H+ | several | 2.1.1.34 | - | -
B-esterase | Carboxylic-esters + H2O => Alcohols + Carboxylates + H+ | several | 3.1.1.1 | - | -
RXN-14817 | Galactitol 1-phosphate + H2O => Dulcose + Phosphate | several | 3.1.3.50 | - | -
RXN-18467 | Dulcose + NAD <=> (3R,4R,5S)-1,3,4,5,6-pentahydroxyhexan-2-one + NADH + H+ | several | 1.1.1.406 | - | -
ATP:streptomycin 3''-adenylyltransferase | ATP + Streptomycin <=> 3''-Adenylylstreptomycin + PPi | several | 2.7.7.47 | - | -
RXN-19990 | Norajmaline + S-Adenosyl-L-methionine => S-Adenosyl-homocysteine + Nbeta-methylnorajmaline | several | - | - | -
3.2.1.23-RXN | Beta-D-Galactosides + H2O => Galactose + Non-Galactosylated-Galactose-Acceptors | several | 3.2.1.23 | - | -
S-Adenosyl-L-methionine:phenylethanolamine N-methyltransferase | Phenylethanolamine + S-Adenosyl-L-methionine => S-Adenosyl-homocysteine + N-Methylphenylethanolamine + H+ | several | 2.1.1.28 | - | -
N6-Methyl-L-lysine:oxygen oxidoreductase (demethylating) | N6-Methyl-L-lysine + O2 + H2O => Formaldehyde + H2O2 + L-Lysine | several | 1.5.3.4 | - | -
RXN-19989 | ajmaline + S-Adenosyl-L-methionine => S-Adenosyl-homocysteine + Nbeta-methylajmaline | several | - | - | -
(2Z,6E)-farnesyl diphosphate mono-trans,poly-cis-dodecaprenyl diphosphate synthase | (2Z,6E)-Farnesyl diphosphate + 9 Isopentenyldiphosphate <=> (2Z,6Z,10Z,14Z,18Z,22Z,26Z,30Z,34Z,38Z,42E)-dodecaprenyl diphosphate + 9 PPi | several | 2.5.1.88 | - | -
RXN-18224 | (1H-indol-3-yl)methanaminium + 2 S-Adenosyl-L-methionine => 2 S-Adenosyl-homocysteine + Gramine + 2 H+ | several | 2.1.1.340 | - | -
Amygdalase | Beta-D-glucosides + H2O => D-Glucose + Non-Glucosylated-Glucose-Acceptors | several | 3.2.1.21 | - | -
RXN-19986 | (1S,2S,17E)-17-ethylidene-2-formyl-2-(methoxycarbonyl)-4,14lambda5-diazatetracyclo[12.2.2.03,11.05,10]octadeca-3(11),5(10),6,8,14-pentaen-14-ylium => (1R,10S,11S,12E,17S)-12-ethylidene-10-formyl-10-(methoxycarbonyl)-8,14-diazapentacyclo[9.5.2.01,9.02,7.014,17]octadeca-2,4,6,8-tetraen-14-ium | several | - | - | 29511102
RXN-19987 | (1R,10S,11S,12E,17S)-12-ethylidene-10-formyl-10-(methoxycarbonyl)-8,14-diazapentacyclo[9.5.2.01,9.02,7.014,17]octadeca-2,4,6,8-tetraen-14-ium + H2O => (1R,10S,11S,12E,17S)-12-ethylidene-10-(methoxycarbonyl)-8,14-diazapentacyclo[9.5.2.01,9.02,7.014,17]octadeca-2(7),3,5,8-tetraen-14-ium-10-carboxylate | several | - | - | 29511102
RXN-19980 | (1R,10S,11S,12E,17S)-12-ethylidene-10-(methoxycarbonyl)-8,14-diazapentacyclo[9.5.2.01,9.02,7.014,17]octadeca-2(7),3,5,8-tetraen-14-ium-10-carboxylate => Akuammicine + Formate + H+ | several | - | - | 29511102
RXN-18818 | 4-nitrophenyl-beta-D-galactofuranoside + H2O => D-Galf + PNP + H+ | several | - | - | -
acetylneuraminidase | Sialyloligosaccharides + H2O => Neu5Ac + Oligosaccharides | several | 3.2.1.18 | - | -
S-adenosyl-L-methionine:unsaturated-phospholipid methyltransferase (methenylating) | Phospholipid-Olefinic-Fatty-Acids + S-Adenosyl-L-methionine => S-Adenosyl-homocysteine + CPD-8190 + H+ | several | 2.1.1.16 | - | -
5-Oxopent-3-ene-1,2,5-tricarboxylate carboxy-lyase | 5-Carboxy-2-oxohept-3-enedioate + H+ => CO2 + 2-Hydroxyhepta-2,4-dienedioate | several | - | - | -
rxn02885 | 2-Hydroxyhepta-2,4-dienedioate => 2-Oxohept-3-enedioate | several | - | - | -
RXN-18817 | Galactofuranosemannans + 5 H2O => Aspergilus-galactomannan-core + 5 D-Galf | several | - | - | -
RXN-14810 | D-tagatofuranose <=> D-Tagatose | several | - | - | -
1,4-N-acetylmuramidase | Peptidoglycans + H2O => N-Acetyl-D-glucosamine + NAcMur-Peptide-Undecaprenols | several | 3.2.1.17 | - | -
3-Carboxy-2,5-dihydro-5-oxofuran-2-acetate lyase (decyclizing) | 4-Carboxy-2,5-dihydro-2-oxofuran-5-acetate <=> 3-Carboxy-cis,cis-muconate + H+ | several | 5.5.1.5 | - | -
RXN-17566 | ATP + CO2 + MEK + 2 H2O <=> AMP + 3-Oxopentanoate + 3 H+ + 2 Phosphate | several | 6.4.1.6 | - | -
RXN-19982 | Geissoschizine + NADPH + H+ => (16R,19Z)-isositsirikine + NADP | several | 1.3.1.36 | - | 28827772
RXN-18816 | O-galactofuranose-Mannose2-Glycans + UDP-D-galacto-1,4-furanose => O-galactofuranose2-Mannose2-Glycans + H+ + UDP | several | - | - | -
S-adenosyl-L-methionine:protoberberine 13-C-methyltransferase | 2 NADPH + Palmatine + S-Adenosyl-L-methionine => S-Adenosyl-homocysteine + Corydaline + 2 NADP | several | 2.1.1.147 | - | -
RXN-15615 | NAD + UDP-N-acetylglucosamine <=> UDP-2-acetamido-3-dehydro-2-deoxy-alpha-D-glucopyranose + NADH + H+ | several | 1.1.1.374 | - | -
RXN-19981 | Geissoschizine + NADPH + H+ => (16R,19E)-isositsirikine + NADP | several | 1.3.1.36 | - | 28827772
D-Mannitol:NAD+ 2-oxidoreductase | H2O => GLUM | several | 3.2.1.165 | - | -
RXN-16250 | 4-nitrophenyl-alpha-L-rhamnoside + H2O => beta-L-Rhamnose + PNP + H+ | several | 3.2.1.40 | - | -
N-methyl-L-amino-acid oxidase | N-Methyl-L-amino acid + O2 + H2O => Formaldehyde + H2O2 + L-Amino-Acids | several | 1.5.3.2 | - | -
RXN-17564 | ATP + CoA + Pseudomonic-Acids => AMP + PPi + Pseudomonoyl-CoAs | several | - | - | -
S-adenosyl-L-methionine:(E)-prop-1-ene-1,2,3-tricarboxylate | trans-Aconitate + S-Adenosyl-L-methionine => S-Adenosyl-homocysteine + (E)-2-(Methoxycarbonylmethyl)butenedioate | several | 2.1.1.145 | - | -
endo-1,6-beta-galactanase | H2O => (1,6-beta-D-galactosyl)n | several | 3.2.1.164 | - | -
RXN-16249 | Ciratin + H2O => hesperitin-7-O-beta-D-glucoside + beta-L-Rhamnose | several | 3.2.1.40 | - | -
Carbonic acid hydro-lyase | H2CO3 <=> CO2 + H2O | several | 4.2.1.1 | - | -
5'-monosubstituted-hydantoin racemase | D-5-Monosubstituted-Hydantoins <=> L-5-Monosubstituted-Hydantoins | several | 5.1.99.5 | - | -
O-antigen ligase | core oligosaccharide-lipid A (E. coli K-12 core type with D-GlcNAc) + O-Antigens => Lipopolysaccharides + H2O | several | - | - | -
RXN-18219 | (S)-2-hydroxy-but-3-enyl-glucosinolate + H2O => (Z,3S)-2-(3-hydroxybutenyl)-thiohydroximate-O-sulfate + D-Glucose | several | 3.2.1.147 | - | -
1,2-1,3-alpha-D-Mannan mannohydrolase | H2O => D-Mannose | several | 3.2.1.163 | - | -
RXN-16248 | Naringin + H2O => beta-L-Rhamnose + Prunin | several | 3.2.1.40 | - | -
O-Carbamoyl-L-serine ammonia-lyase (pyruvate-forming) | O-Carbamoyl-L-serine + H+ + H2O => 2 NH3 + CO2 + Pyruvate | several | 4.3.1.13 | - | -
amygdalin hydrolase | (R)-Amygdalin + H2O => Mandelonitrile + beta-D-Glcp-(1->6)-D-Glcp | several | 3.2.1.119 | - | -
RXN-17562 | ATP + CoA + (2E)-4-{(2S,3R,4R,5S)-3,4-dihydroxy-5-[(2E,4R,5S)-5-hydroxy-4-methylhex-2-en-1-yl]oxan-2-yl}-3-methylbut-2-enoate => AMP + marinoloyl-CoA C + PPi | several | - | - | -
RXN-17563 | 6-amino-4H-[1,2]dithiolo[4,3-b]pyrrol-5-one + marinoloyl-CoA C => CoA + thiomarinol C | several | - | - | -
RXN-11463 | Perillic acid + H2O <=> 6-hydroxy-perillate | several | - | - | 6076233
RXN-16938 | two linked disacharide pentapeptide murein units (uncrosslinked, middle of chain) + H2O => a peptidoglycan dimer with pentapeptide stem (meso-diaminopimelate containing) + L-Ala-D-Glu-meso-A2pm-D-Ala-D-Ala | several | 3.5.1.28 | - | -
RXN-18218 | (2R)-2-hydroxy-3-butenyl glucosinolate + H2O => (Z,3R)-2-(3-hydroxybutenyl)-thiohydroximate-O-sulfate + D-Glucose | several | 3.2.1.147 | - | -
delta4,5-unsaturated trigalacturonate lyase | an unsaturated pectate trisaccharide => 4-(4-Deoxy-alpha-D-gluc-4-enuronosyl)-D-galacturonate + 5-Dehydro-4-deoxy-D-glucuronate | several | 4.2.2.9 | - | 10383957, 10601263
OGTE | 4-(4-Deoxy-alpha-D-gluc-4-enuronosyl)-D-galacturonate => 2 5-keto-4-deoxyuronate | several | 4.2.2.6 | - | -
RXN-15607 | DOC + NADH + H+ => 20-dihydro DOC + NAD | several | - | - | -
3'-Phosphoadenylylsulfate:phenolic-steroid sulfotransferase | 3-phosphoadenylylsulfate + Phenolic steroid => Adenosine 3-5-bisphosphate + H+ + Steroid O-sulfate | several | 2.8.2.15 | - | -
S-adenosyl-L-methionine:trichlorophenol O-methyltransferase | S-Adenosyl-L-methionine + 2,4,6-Trichlorophenol => S-Adenosyl-homocysteine + 2,4.6-Trichloroanisole | several | 2.1.1.136 | - | -
SMP-I | Phosphorylated-Caldesmon-Proteins + H2O => Caldesmon-Proteins + Phosphate | several | 3.1.3.55 | - | -
3,4-dihydroxy-L-phenylalanine:oxygen oxidoreductase (deaminating) | 2 L-Dopa + O2 => 2 3-(3,4-Dihydroxyphenyl)pyruvate + 2 NH3 | several | 1.13.12.15 | - | -
mycophenolate mofetil esterase | RS 61443 + H2O => (4E)-6-(4-hydroxy-6-methoxy-7-methyl-3-oxo-1,3-dihydro-2-benzofuran-5-yl)-4-methylhex-4-enoate + 2-(morpholin-4-yl)ethan-1-ol + H+ | several | - | - | -
RXN-13608 | (4E)-6-(4-hydroxy-6-methoxy-7-methyl-3-oxo-1,3-dihydro-2-benzofuran-5-yl)-4-methylhex-4-enoate + UDPglucuronate => mycophenolate 7-O-beta-D-glucuronide + H+ + UDP | several | 2.4.1.17 | - | -
RXN-13607 | (4E)-6-(4-hydroxy-6-methoxy-7-methyl-3-oxo-1,3-dihydro-2-benzofuran-5-yl)-4-methylhex-4-enoate + UDPglucuronate => 1-O-[(4E)-6-(4-hydroxy-6-methoxy-7-methyl-3-oxo-1,3-dihydro-2-benzofuran-5-yl)-4-methylhex-4-enoyl]-beta-D-glucopyranuronate + UDP | several | 2.4.1.17 | - | -
mycophenolic acid O-acyl-glucuronide-ester hydrolase | 1-O-[(4E)-6-(4-hydroxy-6-methoxy-7-methyl-3-oxo-1,3-dihydro-2-benzofuran-5-yl)-4-methylhex-4-enoyl]-beta-D-glucopyranuronate + H2O => (4E)-6-(4-hydroxy-6-methoxy-7-methyl-3-oxo-1,3-dihydro-2-benzofuran-5-yl)-4-methylhex-4-enoate + Glucuronate + H+ | several | 3.1.1.93 | - | -
RXN-17560 | Hydroxyquinol + O2 <=> 2,4,6-trioxohexanoate + H+ | several | - | - | -
RXN-17561 | 2,4,6-trioxohexanoate + H2O => Acetylpyruvate + Formate + H+ | several | - | - | -
S-Adenosyl-L-methionine:1-precorrin-6Y C5,15-methyltransferase | Precorrin 6B + 2 S-Adenosyl-L-methionine => 2 S-Adenosyl-homocysteine + CO2 + Precorrin 8 + H+ | several | 2.1.1.132 | - | -
agarase (ambiguous) | Agaroses + n WATER => n CPD-8939 | several | 3.2.1.158 | - | -
RXN-19964 | -Thr- + S-ubiquitinyl-[E3-independent ubiquitin-carrier protein E2]-L-cysteine => a [protein]-3-O-ubiquitinyl-L-threonine + -Cys- | several | - | - | -
RXN-19963 | -Cys- + S-ubiquitinyl-UCP-E2-L-cysteine => S-ubiquitinyl-[E3-independent ubiquitin-carrier protein E2]-L-cysteine + -Cys- | several | - | - | -
RXN-19962 | -Thr- + S-ubiquitinyl-UCP-E2-L-cysteine => a [protein]-3-O-ubiquitinyl-L-threonine + -Cys- | several | - | - | -
retinyl-palmitate esterase | Retinol palmitate + H2O => Palmitate + H+ + 3,7-dimethyl-9-(2,6,6-trimethylcyclohex-1-en-1-yl)nona-2,4,6,8-tetraen-1-ol | several | 3.1.1.1 | - | 5901057
RXN-14766 | ecdysone 22-phosphate + H2O => Ecdysone + Phosphate | several | - | - | 19524123
RXN-14755 | ATP + Ecdysone => ADP + ecdysone 22-phosphate + H+ | several | - | - | 16899460
Palmitoyl-CoA:ecdysone O-palmitoyltransferase | Ecdysone + Palmitoyl-CoA => CoA + Ecdysone palmitate | several | 2.3.1.139 | - | -
[Myosin-light-chain]-phosphate phosphohydrolase | Myosin light chain phosphate + H2O => Myosin light chain + Phosphate | several | 3.1.3.53 | - | -
ATP:myosin-light-chain O-phosphotransferase | ATP + Myosin light chain <=> ADP + Myosin light chain phosphate + H+ | several | 2.7.11.18 | - | -
4-Methylene-L-glutamine amidohydrolase | 4-Methylene-L-glutamine + H2O => NH3 + 4-Methylene-L-glutamate | several | 3.5.1.67 | - | -
4-Methylene-L-glutamate:ammonia ligase (AMP-forming) | NH3 + ATP + 4-Methylene-L-glutamate => AMP + 4-Methylene-L-glutamine + PPi + H+ | several | 6.3.1.7 | - | -
Cholesterol:oxygen oxidoreductase | Cholesterol + O2 => Cholestenone + H2O2 | several | 1.1.3.6 | - | -
DSBD-RXN | CPLX0-8004 + MONOMER0-4452 => CPLX-9344 + DSBDOXI-MONOMER | several | - | - | -
RXN0-7312 | CPLX-9344 + Proteins-with-incorrect-disulfides => CPLX0-8004 + Protein-Red-Disulfides | several | - | - | -
RXN-20058 | CPLX0-8004 + a reduced thioredoxin 1 => CPLX-9344 + an oxidized thioredoxin 1 | several | - | - | -
RXN-20018 | CPLX-9344 + S-hydroxy-L-cysteine residue => CPLX0-8004 + PROT-CYS + H2O | several | - | - | -
DSBDC-RXN | CPLX0-8002 + MONOMER0-4452 => DSBC-CPLX + DSBDOXI-MONOMER | several | - | - | -
RXN-20016 | DSBC-CPLX + Proteins-with-incorrect-disulfides => CPLX0-8002 + Protein-Red-Disulfides | several | - | - | -
RXN-20017 | CPLX0-8002 + a reduced thioredoxin 1 => DSBC-CPLX + an oxidized thioredoxin 1 | several | - | - | -
3'-phosphoadenosine-5'-phosphosulfate-cerebroside sulfotransferase | Cerebrosides + 3-phosphoadenylylsulfate => Adenosine 3-5-bisphosphate + Sulfatide + H+ | several | 2.8.2.11 | - | -
arylsulfatase A | Sulfatide + H2O => Cerebrosides + H+ + Sulfate | several | 3.1.6.8 | - | -
UDP-alpha-D-xylose:kaempferol 3-O-D-xylosyltransferase | 3,4',5,7-Tetrahydroxyflavone + UDP-xylose <=> 5-hydroxy-2-(4-hydroxyphenyl)-4-oxo-3-(beta-D-xylopyranosyloxy)-4H-chromen-7-olate + H+ + UDP | several | 2.4.2.56 | - | -
6-(D-Glucose-1-phospho)-D-mannosylglycoprotein | Glycoprotein 6-(D-glucose-1-phospho)-D-mannose + H2O => Glucose-1-phosphate + H+ + a [glycoprotein]-D-mannose | several | 3.1.4.51 | - | -
UDPglucose:glycoprotein-D-mannose glucosephosphotransferase | UDP-glucose + a [glycoprotein]-D-mannose => Glycoprotein 6-(D-glucose-1-phospho)-D-mannose + H+ + UMP | several | 2.7.8.19 | - | -
(R)-Malate hydro-lyase | D-Malate <=> Maleate + H2O | several | 4.2.1.31 | - | -
eicosapentaenoyl-CoA hydrolase | (5Z,8Z,11Z,14Z,17Z)-eicosa-5,8,11,14,17-pentaenoyl-CoA + H2O => Eicosapentaenoic acid + CoA + H+ | several | 3.1.2.2 | - | -
RXN-12978 | Eicosapentaenoic acid + ATP + CoA => AMP + (5Z,8Z,11Z,14Z,17Z)-eicosa-5,8,11,14,17-pentaenoyl-CoA + PPi | several | 6.2.1.3 | - | -
(5Z,8Z,11Z,14Z,17Z)-eicosapentaenoate delta8,11-delta7,9-isomerase | Eicosapentaenoic acid <=> (5Z,7E,9E,14Z,17Z)-Eicosapentaenoate | several | 5.3.3.13 | - | -
RXN-19725 | Terpendole E + 3 O2 + 3 Red-NADPH-Hemoprotein-Reductases => terpendole B + Formate + 3 Flavin + H+ + 4 H2O | several | - | - | 22750140
RXN-19714 | beta-Amyrin + 3 O2 + 3 Red-NADPH-Hemoprotein-Reductases => 11-deoxoglycyrrhetinate + 3 Flavin + 4 H2O | several | - | - | 22128119
Flavonoid 3'-hydroxylase | Flavonoids + O2 + Red-NADPH-Hemoprotein-Reductases => 3prime-Hydroxy-Flavonoids + Flavin + H2O | several | 1.14.14.82 | - | -
RXN-13955 | 3prime-Hydroxy-Flavonoids + S-Adenosyl-L-methionine => 3-O-methylflavonoids + S-Adenosyl-homocysteine | several | 2.1.1.267 | - | -
RXN-19694 | marnerol + O2 + Red-NADPH-Hemoprotein-Reductases => 23-hydroxymarnerol + Flavin + H2O | several | - | - | -
(24R)-cholest-5-ene-3beta,24-diol,NADPH:oxygen oxidoreductase (7alpha-hydroxylating) | Cerebrosterol + O2 + Red-NADPH-Hemoprotein-Reductases => (24S)-Cholest-5-ene-3beta,7alpha,24-triol + Flavin + H2O | several | 1.14.14.26 | - | -
RXN-19684 | Vitamin K1 + 3 O2 + 3 Red-NADPH-Hemoprotein-Reductases => omega-carboxyphylloquinone + 3 Flavin + H+ + 4 H2O | several | 1.14.14.78 | - | -
cholesterol,NADPH:oxygen oxidoreductase (24-hydroxylating) | Cholesterol + O2 + Red-NADPH-Hemoprotein-Reductases => Cerebrosterol + Flavin + H2O | several | 1.14.14.25 | - | -
5beta-cholestane-3alpha,7alpha-diol,NADPH:oxygen | 5beta-Cholestane-3alpha,7alpha-diol + O2 + Red-NADPH-Hemoprotein-Reductases => 3alpha,7alpha,12alpha-Trihydroxycoprostane + Flavin + H2O | several | 1.14.14.139 | - | -
lithocholate,NADPH:oxygen oxidoreductase (6beta-hydroxylating) | Lithocholate + O2 + Red-NADPH-Hemoprotein-Reductases => Murideoxycholic acid + Flavin + H2O | several | 1.14.14.138 | - | -
RXN-19676 | 2-Methyl-3-(3,7,11,15-tetramethyl-2,6,10,14-hexadecatetraenyl)-1,4-naphthoquinone + 3 O2 + 3 Red-NADPH-Hemoprotein-Reductases => omega-carboxymenaquinone-4 + 3 Flavin + H+ + 4 H2O | several | 1.14.14.78 | - | -
7-deoxyloganin,NADPH:oxygen oxidoreductase (7a-hydroxylating) | Deoxyloganin + O2 + Red-NADPH-Hemoprotein-Reductases => Loganin + Flavin + H2O | several | 1.14.14.85 | - | -
RXN0-7080 | 2 Hydrogen oxide + CTP => 5-hydroxy-CTP + H2O | several | - | - | 12832285
sterol,NADPH:oxygen oxidoreductase (14-methyl cleaving) | Obtusifoliol + 3 O2 + 3 Red-NADPH-Hemoprotein-Reductases => delta8,14 -Sterol + Formate + 3 Flavin + H+ + 4 H2O | several | 1.14.14.154 | - | -
3,7-dimethylocta-1,6-dien-3-ol,hydrogen-donor:oxygen oxidoreductase (8-hydroxylating) | (RS)-linalool + O2 + Red-NADPH-Hemoprotein-Reductases => (E)-3,7-Dimethylocta-1,6-diene-3,8-diol + Flavin + H2O | several | - | - | 2295633, 8376348
8-hydroxylinalool,NADH:oxygen 8-oxidoreductase | (E)-3,7-Dimethylocta-1,6-diene-3,8-diol + O2 + Red-NADPH-Hemoprotein-Reductases => (2E)-6-hydroxy-2,6-dimethylocta-2,7-dienal + Flavin + 2 H2O | several | - | - | 2295633, 8376348
quinine, NADPH2:oxygen oxidoreductase | O2 + Quinine + Red-NADPH-Hemoprotein-Reductases => 3-Hydroxyquinine + Flavin + H2O | several | 1.14.14.55 | - | -
RXN-19643 | (+)-cis,trans-nepetalactol + 3 O2 + 3 Red-NADPH-Hemoprotein-Reductases => (1R,4aS,7S,7aR)-1-hydroxy-7-methyl-1,4a,5,6,7,7a-hexahydrocyclopenta[c]pyran-4-carboxylate + 3 Flavin + H+ + 4 H2O | several | 1.14.14.161 | - | -
7-deoxyloganetic acid methyltransferase | (1R,4aS,7S,7aR)-1-hydroxy-7-methyl-1,4a,5,6,7,7a-hexahydrocyclopenta[c]pyran-4-carboxylate + S-Adenosyl-L-methionine => S-Adenosyl-homocysteine + 7-Deoxyloganetin | several | - | - | 24104568
7-deoxyloganetin hydroxylase | 7-Deoxyloganetin + NADPH + O2 + H+ => loganetin + NADP + H2O | several | - | - | 24104568
loganetin glucosyltransferase | UDP-glucose + loganetin => Loganin + H+ + UDP | several | - | - | 24104568
RXN-15236 | UDP-glucose + 7-Deoxyloganetin => Deoxyloganin + H+ + UDP | several | 2.4.1.324 | - | -
RXN-19641 | Secologanate + Tryptamine => (3alphaS,21S)-strictosidinate + H2O | several | 4.3.3.2 | - | 27432874
RXN-19639 | (-)-beta-macrocarpene + 3 O2 + 3 Red-NADPH-Hemoprotein-Reductases => (1S)-5',5'-dimethyl[1,1'-bi(cyclohexane)-1',3-diene]-4-carboxylate + 3 Flavin + H+ + 4 H2O | several | 1.14.14.160 | - | 21690302
(6Z,8E,10E,14Z)-(5S,12R)-5,12-Dihydroxyicosa-6,8,10,14- | Leukotriene B4 + O2 + Red-NADPH-Hemoprotein-Reductases => 20-OH-LTB4 + Flavin + H2O | several | 1.14.14.94 | - | -
RXN-14481 | 2-sulfanyl-N6-dimethylallyladenosine37 in tRNA + S-Adenosyl-L-methionine => S-Adenosyl-homocysteine + 2-(methylsulfanyl)-N6-dimethylallyladenosine37 in tRNA + H+ | several | - | - | -
R170-RXN | 2 Cu2+ + NADH => 2 COPPER (I) ION + NAD + H+ | several | - | - | -
Cuprous Oxidase (Cu+1) | 4 COPPER (I) ION + O2 + 4 H+ => 4 Cu2+ + 2 H2O | several | - | - | -
ent-kaurenoic acid oxidase | Kaurenic acid + 3 O2 + 3 Red-NADPH-Hemoprotein-Reductases => Gibberellin A12 + 3 Flavin + H+ + 4 H2O | several | 1.14.14.107 | - | -
7-ketocholesterol synthase | Provitamin D3 + O2 + Red-NADPH-Hemoprotein-Reductases => (3-beta)-3-Hydroxycholest-5-en-7-one + Flavin + H2O | several | 1.14.14.23 | - | 21813643
RXN-19598 | 2,4-diacetyl-3,5-dihydroxyphenolate + H2O => Acetate + 1-(2,4,6-trihydroxyphenyl)ethanone + H+ | several | - | - | -
RXN-19597 | 2 1-(2,4,6-trihydroxyphenyl)ethanone => Phloroglucinol + 2,4-diacetyl-3,5-dihydroxyphenolate | several | 2.3.1.272 | - | -
RXN-14461 | FAD + -Thr- => AMP + Protein-flavinated-threonines | several | 2.7.1.180 | - | 23558683
S-adenosyl-L-methionine:secologanate 11-O-methyltransferase | S-Adenosyl-L-methionine + Secologanate => S-Adenosyl-homocysteine + Secologanin | several | 2.1.1.50 | - | -
deacetylipecoside dopamine-lyase | Dopamine + Secologanin => Deacetylipecoside + H2O | several | 4.3.3.4 | - | -
loganate:oxygen oxidoreductase (ring cleaving) | Loganate + O2 + Red-NADPH-Hemoprotein-Reductases => Flavin + Secologanate + 2 H2O | several | 1.14.19.62 | - | -
PME-1 | C-terminal L-leucine methyl ester residue + H2O => Methanol + H+ + C-terminal L-leucine residue | several | 3.1.1.89 | - | -
LCMT1 | C-terminal L-leucine residue + S-Adenosyl-L-methionine => S-Adenosyl-homocysteine + C-terminal L-leucine methyl ester residue | several | 2.1.1.233 | - | -
9beta-pimara-7,15-diene oxidase | (-)-9beta-pimara-7,15-diene + 3 O2 + 3 Red-NADPH-Hemoprotein-Reductases => (-)-9beta-pimara-7,15-dien-19-oate + 3 Flavin + H+ + 4 H2O | several | 1.14.14.111 | - | -
RXN-19789 | (+)-Valencene + 2 O2 + 2 Red-NADPH-Hemoprotein-Reductases => Nootkatone + 2 Flavin + 3 H2O | several | 1.14.14.151 | - | -
rxn04769 | Neurosporene => alpha-Zeacarotene | several | 5.5.1.18 | - | -
rxn11625 | Neurosporene => beta-Zeacarotene | several | 5.5.1.19 | - | -
rxn07646 | beta-Zeacarotene => 7,8-Dihydro-beta-carotene | several | 5.5.1.19 | - | -
all-trans-retinyl-palmitate hydrolase | Retinol palmitate + H2O => Retinol + Palmitate + H+ | several | 3.1.1.1 | - | 3793734
Palmitoyl-CoA:retinol O-acyltransferase | Retinol + Palmitoyl-CoA => Retinol palmitate + CoA | several | 2.3.1.76 | - | 6826734, 7061433
all-trans-retinyl ester isomerohydrolase (palmitate-utilizing) | Retinol palmitate + H2O => 11-cis-Retinol + Palmitate + H+ | several | 3.1.1.64 | - | 3793734, 19490105
L-valine,NADPH:oxygen oxidoreductase (N-hydroxylating,decarboxylating) | 2 O2 + 2 Red-NADPH-Hemoprotein-Reductases + L-Valine => Isobutyraldehyde oxime + CO2 + 2 Flavin + 3 H2O | several | 1.14.14.38 | - | -
3-epi-6-deoxocathasterone 2,3-monooxygenase | 6-Deoxocathasterone + O2 + Red-NADPH-Hemoprotein-Reductases => 6-Deoxotyphasterol + Flavin + H2O | several | 1.14.14.147 | - | -
3.4.21.92-RXN | General-Protein-Substrates + H2O => 2 C-terminal proteinogenic amino-acid residue | several | 3.4.24.18 | - | -
3.4.21.92-RXN | General-Protein-Substrates + H2O => 2 C-terminal proteinogenic amino-acid residue | several | 3.4.24.17 | - | -
3.4.21.92-RXN | General-Protein-Substrates + H2O => 2 C-terminal proteinogenic amino-acid residue | several | 3.4.24.15 | - | -
lithocholate,NADPH:oxygen oxidoreductase(6alpha-hydroxylating) | Lithocholate + O2 + Red-NADPH-Hemoprotein-Reductases => Hyodeoxycholate + Flavin + H2O | several | 1.14.14.57 | - | -
taurochenodeoxycholate,NADPH:oxygen | Taurochenodeoxycholate + O2 + Red-NADPH-Hemoprotein-Reductases => Taurohyocholate + Flavin + H2O | several | 1.14.14.57 | - | 12543708
3'-phosphoadenylyl-sulfate:cholesterol sulfotransferase | Cholesterol + 3-phosphoadenylylsulfate => Adenosine 3-5-bisphosphate + Cholesterol sulfate + H+ | several | 2.8.2.15 | - | -
3.4.21.92-RXN | General-Protein-Substrates + H2O => 2 C-terminal proteinogenic amino-acid residue | several | 3.4.24.12 | - | -
3.4.21.92-RXN | General-Protein-Substrates + H2O => 2 C-terminal proteinogenic amino-acid residue | several | 3.4.24.11 | - | -
3.4.21.92-RXN | General-Protein-Substrates + H2O => 2 C-terminal proteinogenic amino-acid residue | several | 3.4.24.1 | - | -
3.4.21.92-RXN | General-Protein-Substrates + H2O => 2 C-terminal proteinogenic amino-acid residue | several | 3.4.23.5 | - | -
3.4.21.92-RXN | General-Protein-Substrates + H2O => 2 C-terminal proteinogenic amino-acid residue | several | 3.4.23.44 | - | -
CYP97C1 | alpha-Carotene + O2 + Red-NADPH-Hemoprotein-Reductases => (3'R,6'R)-beta,epsilon-Caroten-3'-ol + Flavin + H2O | several | 1.14.14.158 | - | -
3.4.21.92-RXN | General-Protein-Substrates + H2O => 2 C-terminal proteinogenic amino-acid residue | several | 3.4.23.42 | - | -
linalool 8-monooxygenase | (RS)-linalool + 2 O2 + 2 Red-NADPH-Hemoprotein-Reductases => (2E)-6-hydroxy-2,6-dimethylocta-2,7-dienal + 2 Flavin + 3 H2O | several | 1.14.14.84 | - | -
3.4.21.92-RXN | General-Protein-Substrates + H2O => 2 C-terminal proteinogenic amino-acid residue | several | 3.4.23.41 | - | -
5-epiaristolochene 1,3-dihydroxylase | (+)-5-epi-aristolochene + 2 O2 + 2 Red-NADPH-Hemoprotein-Reductases => Capsidiol + 2 Flavin + 2 H2O | several | 1.14.14.149 | - | 11556809, 15522862
3.4.21.92-RXN | General-Protein-Substrates + H2O => 2 C-terminal proteinogenic amino-acid residue | several | 3.4.23.40 | - | -
3.4.21.92-RXN | General-Protein-Substrates + H2O => 2 C-terminal proteinogenic amino-acid residue | several | 3.4.23.34 | - | -
RXN-15673 | (3R,5R)-7-[(1S,2S,4aR,6R,8aS)-2,6-dimethyl-1,2,4a,5,6,7,8,8a-octahydronaphthalen-1-yl]-3,5-dihydroxyheptanoate + O2 + Red-NADPH-Hemoprotein-Reductases => (3R,5R)-7-[(1S,2S,6R,8aR)-2,6-dimethyl-1,2,6,7,8,8a-hexahydronaphthalen-1-yl]-3,5-dihydroxyheptanoate + Flavin + 2 H2O | several | 1.14.14.124 | - | -
RXN-15692 | (3R,5R)-7-[(1S,2S,6R,8aR)-2,6-dimethyl-1,2,6,7,8,8a-hexahydronaphthalen-1-yl]-3,5-dihydroxyheptanoate + H+ => monacolin L lactone + H2O | several | - | - | -
3.4.21.92-RXN | General-Protein-Substrates + H2O => 2 C-terminal proteinogenic amino-acid residue | several | 3.4.23.32 | - | -
UTP:ammonia ligase(ADP-forming) | NH3 + ATP + UTP => ADP + CTP + 2 H+ + Phosphate | several | - | - | -
CTP aminohydrolase | CTP + H+ + H2O => NH3 + UTP | several | 3.5.4.13 | - | -
UTP diphosphohydrolase | UTP + H2O => H+ + Phosphate + UDP | several | 3.6.1.15 | - | -
UTP:N-acetyl-alpha-D-glucosamine-1-phosphate uridylyltransferase | H+ + Sugar-1-Phosphate + UTP <=> PPi + UDP-sugar(2-) | several | 2.7.7.64 | - | -
UDP-sugar diphosphatase | UDP-sugar(2-) + H2O => Alpha-D-aldose-1-phosphates + 2 H+ + UMP | several | 3.6.1.45 | - | -
UTP:alpha-D-xylose-1-phosphate uridylyltransferase | alpha-D-Xylose 1-phosphate + H+ + UTP <=> PPi + UDP-xylose | several | 2.7.7.11 | - | -
RXN-13975 | Anthocyanidin-3-O-beta-D-glucosides + UDP-xylose <=> Anthocyanidin-3-O-sambubiosides + H+ + UDP | several | 2.4.2.51 | - | -
RXN-13963 | Anthocyanidin-3-O-sambubiosides + UDP-glucose => Anthocyanidin-5-glucoside-3-sambubioside + UDP | several | 2.4.1.295 | - | -
UDP-D-xylose:beta-D-glucoside alpha-1,3-D-xylosyltransferase | Glc-EGF-like-domain + UDP-xylose <=> UDP + Xyl-Glc-EGF-like-domain | several | 2.4.2.42 | - | -
UDP-D-xylose:flavonol-3-O-glycoside 2''-O-beta-D-xylosyltransferase | Flavonol-3-O-Glycosides + UDP-xylose <=> Flavonol-3-B-D-Xylosyl-12-B-D-Glycoside + H+ + UDP | several | 2.4.2.35 | - | -
PII uridylyl-transferase | Gln-B + UTP => PPi + URIDYLYL-PROTEIN-PII | several | 2.7.7.59 | - | -
RXN-16381 | URIDYLYL-PROTEIN-PII + H2O => Gln-B + UMP | several | - | - | -
UTP:RNA uridylyltransferase | UTP <=> PPi | several | 2.7.7.52 | - | -
CTP pyriphosphate-lyase (cyclizing) | CTP <=> 3',5'-Cyclic CMP + PPi | several | 4.6.1.6 | - | -
-C-C-A pyrophosphorylase | ATP + 2 CTP + tRNA-precursors => 3 PPi + a tRNA containing a 3' CCA end | several | 2.7.7.72 | - | -
CTP pyrophosphohydrolase | CTP + H2O => CMP + PPi + H+ | several | 3.6.1.9, 3.6.1.65 | - | -
3.4.21.92-RXN | General-Protein-Substrates + H2O => 2 C-terminal proteinogenic amino-acid residue | several | 3.4.23.31 | - | -
ent-kaurene oxidase | ent-Kaurene + 3 O2 + 3 Red-NADPH-Hemoprotein-Reductases => Kaurenic acid + 3 Flavin + H+ + 4 H2O | several | 1.14.14.86 | - | -
meprin B | General-Protein-Substrates + H2O => 2 C-terminal proteinogenic amino-acid residue | several | 3.4.23.30 | - | -
RXN-17328 | 3 CPD-18714 => 2 2'-palmitoyl/stearoyl-2-O-sulfo-alpha,alpha-trehalose + 3,6,6'-tris-(hydroxy)phthioceranyl-2-palmitoyl(stearoyl)-2'-sulfo-alpha-alpha-trehalose | several | 2.3.1.284 | - | -
RXN-17327 | 2'-palmitoyl/stearoyl-2-O-sulfo-alpha,alpha-trehalose + a (hydroxy)phthioceranyl-[(hydroxy)phthioceranic acid synthase] => CPD-18714 + ACP | several | 2.3.1.283 | - | 19276083
3.4.21.92-RXN | General-Protein-Substrates + H2O => 2 C-terminal proteinogenic amino-acid residue | several | 3.4.23.3 | - | -
3.4.21.92-RXN | General-Protein-Substrates + H2O => 2 C-terminal proteinogenic amino-acid residue | several | 3.4.23.29 | - | -
3.4.21.92-RXN | General-Protein-Substrates + H2O => 2 C-terminal proteinogenic amino-acid residue | several | 3.4.23.28 | - | -
3.4.21.92-RXN | General-Protein-Substrates + H2O => 2 C-terminal proteinogenic amino-acid residue | several | 3.4.21.103 | - | -
RXN-7878 | 5alpha-cholestan-3alpha-ol + O2 + Red-NADPH-Hemoprotein-Reductases => (22alpha)-hydroxy-cholestanol + Flavin + H2O | several | - | - | -
RXN-7877 | delta5-Avenasterol + O2 + Red-NADPH-Hemoprotein-Reductases => (22S)-22-hydroxy-isofucosterol + Flavin + H2O | several | - | - | -
3.4.21.92-RXN | General-Protein-Substrates + H2O => 2 C-terminal proteinogenic amino-acid residue | several | 3.4.23.26 | - | -
naringenin 3',5'-hydroxylase | Naringenin + 2 O2 + 2 Red-NADPH-Hemoprotein-Reductases => Dihydrotricetin + 2 Flavin + H+ + 2 H2O | several | 1.14.14.81 | - | 12232356, 10567704, 9892710
3.4.21.92-RXN | General-Protein-Substrates + H2O => 2 C-terminal proteinogenic amino-acid residue | several | 3.4.23.25 | - | -
3.4.21.92-RXN | General-Protein-Substrates + H2O => 2 C-terminal proteinogenic amino-acid residue | several | 3.4.23.24 | - | -
3.4.21.92-RXN | General-Protein-Substrates + H2O => 2 C-terminal proteinogenic amino-acid residue | several | 3.4.23.23 | - | -
RXN-20589 | Cholesterol => (3beta,25R)-spirost-5-en-3-ol | several | - | - | 29784829
RXN-19419 | Acetaminophen + H2O => Acetate + p-Aminophenol + H+ | several | - | - | -
3.4.21.92-RXN | General-Protein-Substrates + H2O => 2 C-terminal proteinogenic amino-acid residue | several | 3.4.23.22 | - | -
RXN-13027 | Hexahomomethionine + O2 + Red-NADPH-Hemoprotein-Reductases => (2S)-2-(hydroxyamino)-10-(methylsulfanyl)decanoate + Flavin + H+ + H2O | several | - | - | -
RXN-12990 | (2S)-2-(hydroxyamino)-10-(methylsulfanyl)decanoate + O2 + Red-NADPH-Hemoprotein-Reductases => (2S)-2-(dihydroxyamino)-10-(methylsulfanyl)decanoate + Flavin + H2O | several | - | - | -
RXN-12991 | (2S)-2-(dihydroxyamino)-10-(methylsulfanyl)decanoate + H+ => CO2 + 9-Methylthiononanaldoxime + H2O | several | - | - | -
RXN-13025 | (2S)-2-(dihydroxyamino)-8-(methylsulfanyl)octanoate + H+ => CO2 + 7-Methylthioheptanaldoxime + H2O | several | - | - | -
3.4.21.92-RXN | General-Protein-Substrates + H2O => 2 C-terminal proteinogenic amino-acid residue | several | 3.4.23.21 | - | -
RXN-13024 | (2S)-2-(hydroxyamino)-8-(methylsulfanyl)octanoate + O2 + Red-NADPH-Hemoprotein-Reductases => (2S)-2-(dihydroxyamino)-8-(methylsulfanyl)octanoate + Flavin + H2O | several | - | - | -